Tetrahydrobiopterin metabolism in Salmonella enterica subsp enterica serovar Typhimurium str STm4
Subsystem of AGORA2 Salmonella enterica subsp enterica serovar Typhimurium str STm4, a genome-scale metabolic model of Salmonella enterica subsp enterica serovar Typhimurium str STm4, version 2.01. It holds 3 reactions and 2 genes.

1. 6, 7-Dihydropteridine Reductase (DHPR), EC 1.5.1.34
   6,7-dihydrobiopterin + proton + Nicotinamide adenine dinucleotide - reduced → Nicotinamide adenine dinucleotide + 5,6,7,8-tetrahydrobiopterin  (cytosol)
   Genes: B574_RS40815

2. GTP Cyclohydrolase I (GTPCI), EC 3.5.4.16
   GTP + Water → 7,8-dihydroneopterin 3-triphosphate(4-) + Formate + proton  (cytosol)
   Genes: 1218146.3.2263_1.peg

3. NADPH:6, 7-Dihydropteridine Oxidoreductase Ec:1.5.1.34 (r0398)
   6,7-dihydrobiopterin + proton + Nicotinamide adenine dinucleotide phosphate - reduced → Nicotinamide adenine dinucleotide phosphate + 5,6,7,8-tetrahydrobiopterin  (cytosol)
   Genes: B574_RS40815